AGORA2 Streptococcus mutans TCI 294: Flavonoid, isoflavonoid, and polyphenol metabolism
Organism: Streptococcus mutans TCI 294
16 reactions and 13 genes.

reaction | equation | compartment | EC | gene rule | PMID
AMZMT: S-Adenosyl-L-methionine:zymosterol C-methyltransferase | S-Adenosyl-L-methionine + zymosterol <=> S-Adenosyl-L-homocysteine + Fecosterol + proton | cytosol | - | I6L88_RS04600 [WP_002264319.1] or KCE_RS0104220 | -
CARTNLMT: S-Adenosyl-L-methionine: Cycloartenol Methyltransferase | S-Adenosyl-L-methionine + Cycloartenol <=> 24-Methylenecycloartanol + S-Adenosyl-L-homocysteine + proton | cytosol | - | KCE_RS0104220 or I6L88_RS04600 [WP_002264319.1] | -
HCCOAHCLT: hydroxycinnamoyl-CoA:anthocyanidin 3,5-diglucoside 5-O-glucoside-6-O-hydroxycinnamoyltransferase | Caffeoyl-CoA + Pelargonidin 3,5-di-beta-D-glucoside <=> Coenzyme A + proton + Pelargonidin 3-glucoside 5-caffeoylglucoside | cytosol | - | KCE_RS0107315 | -
HCCOAHCMLT: hydroxycinnamoyl-CoA:anthocyanidin 3,5-diglucoside 5-O-glucoside-6-O-hydroxycinnamoyltransferase | Caffeoyl-CoA + Delphinidin 3,5-diglucoside <=> Coenzyme A + Delphinidin 3-glucoside 5-caffoyl-glucoside + proton | cytosol | - | KCE_RS0107315 | -
HCCOAHCT: hydroxycinnamoyl-CoA:anthocyanidin 3,5-diglucoside 5-O-glucoside-6-O-hydroxycinnamoyltransferase | 4-coumaroyl-CoA(4-) + Pelargonidin 3,5-di-beta-D-glucoside <=> Pelargonidin 3-O-beta-D-glucoside 5-O-(6-coumaroyl-beta-D-glucoside) + Coenzyme A | cytosol | - | KCE_RS0107315 | -
HCLCOAHCT: hydroxycinnamoyl-CoA:anthocyanidin 3,5-diglucoside 5-O-glucoside-6-O-hydroxycinnamoyltransferase | 4-coumaroyl-CoA(4-) + Delphinidin 3,5-diglucoside <=> Delphinidin 3-O-beta-D-glucoside 5-O-(6-coumaroyl-beta-D-glucoside) + Coenzyme A | cytosol | - | KCE_RS0107315 | -
HCMLCOAHCLT: hydroxycinnamoyl-CoA:anthocyanidin 3,5-diglucoside 5-O-glucoside-6-O-hydroxycinnamoyltransferase | Caffeoyl-CoA + Cyanin <=> Cyanidin 3-glucoside 5-caffeoylglucoside + Coenzyme A + proton | cytosol | - | KCE_RS0107315 | -
HCMLCOAHCT: hydroxycinnamoyl-CoA:anthocyanidin 3,5-diglucoside 5-O-glucoside-6-O-hydroxycinnamoyltransferase | 4-coumaroyl-CoA(4-) + Cyanin <=> Cyanidin 3-O-beta-D-glucoside 5-O-(6-coumaroyl-beta-D-glucoside) + Coenzyme A | cytosol | - | KCE_RS0107315 | -
MBFRLAAH: 4-Methylumbelliferyl-acetate acylhydrolase | 4-Methylumbelliferyl acetate + Water <=> Acetate + proton + Hymecromone | cytosol | - | WP_019321291.1 | -
MNDLTOR: (R)-mandelate:NAD+ 2-oxidoreductase | Nicotinamide adenine dinucleotide + (R)-Mandelate <=> Benzoylformate + proton + Nicotinamide adenine dinucleotide - reduced | cytosol | - | I6L88_RS04405 [WP_002263802.1] or KCE_RS0104415 | -
RCTRNLOR: (R)-(+)-Citronellal:NAD+ Oxidoreductase | Water + Nicotinamide adenine dinucleotide + (R)-(+)-Citronellal <=> Citronellate + 2 proton + Nicotinamide adenine dinucleotide - reduced | cytosol | - | KCE_RS0104415 or I6L88_RS04405 [WP_002263802.1] | -
SCTRNLOR: (S)-(-)-Citronellal:NAD+ Oxidoreductase | Water + Nicotinamide adenine dinucleotide + (S)-3,7-Dimethyloct-6-enal <=> Citronellate + 2 proton + Nicotinamide adenine dinucleotide - reduced | cytosol | - | KCE_RS0104415 or I6L88_RS04405 [WP_002263802.1] | -
TMCOR: thiomorpholine-3-carboxylate:NADP+ 5,6-oxidoreductase | Nicotinamide adenine dinucleotide phosphate + Thiomorpholine 3-carboxylate <=> 3,4-Dehydrothiomorpholine-3-carboxylate + proton + Nicotinamide adenine dinucleotide phosphate - reduced | cytosol | - | WP_002269739.1 or I6L88_RS03975 [WP_002262251.1] or I6L88_RS09460 [WP_002263481.1] | -
TMRPNCOR: thiomorpholine-3-carboxylate:NAD+ 5,6-oxidoreductase | Nicotinamide adenine dinucleotide + Thiomorpholine 3-carboxylate <=> 3,4-Dehydrothiomorpholine-3-carboxylate + proton + Nicotinamide adenine dinucleotide - reduced | cytosol | - | WP_002269739.1 or I6L88_RS09460 [WP_002263481.1] or I6L88_RS03975 [WP_002262251.1] | -
VXNTHNNI: violaxanthin-neoxanthin isomerase (epoxide-opening) | Violaxanthin <=> Neoxanthin | cytosol | - | WP_002266085.1 or WP_014677986.1 or WP_002263410.1 or KCE_RS0102685 | -
VXTHNNXI: violaxanthin-neoxanthin isomerase (epoxide-opening) | 9-cis-Neoxanthin <=> 9-cis-Violaxanthin | cytosol | - | WP_002266085.1 or KCE_RS0102685 or WP_002263410.1 or WP_014677986.1 | -

Genes: I6L88_RS04600, KCE_RS0104220, KCE_RS0107315, WP_019321291.1, I6L88_RS04405, KCE_RS0104415, WP_002269739.1, I6L88_RS03975, I6L88_RS09460, WP_002266085.1, WP_014677986.1, WP_002263410.1, KCE_RS0102685